Phenylalanine, tyrosine and tryptophan biosynthesis in Homo sapiens
Subsystem of blankName (saracardoso/Metabolic_Models), a genome-scale metabolic model of Homo sapiens. It holds 106 reactions and 109 genes.

reaction | equation | compartment | EC | gene rule | PMID
MAR03940 | O2 + phenylalanine + tetrahydrobiopterin -> dihydrobiopterin + H2O + tyrosine | cytosol | 1.14.16.1 | PAH | 3298976, 4074362 Closed in the default model.
MAR06728 | O2 + tetrahydrobiopterin + tyrosine -> dihydrobiopterin + H2O + L-dopa | cytosol | 1.14.16.2 | TH | - Closed in the default model.
MAR06730 | L-dopa + SAM -> 3-O-methyldopa + H+ + SAH | cytosol | 2.1.1.6 | COMT or LRRC51 or TOMT | 12075857
MAR06731 | H+ + L-dopa -> CO2 + dopamine | cytosol | 4.1.1.28 | DDC | -
MAR06738 | H2O + salsolinol-1-carboxylate <-> dopamine + pyruvate | cytosol | - | - | 10556560, 10556560, 8891914, 8891914, 8891914, 10556560
MAR06741 | ascorbate + dopamine + O2 -> dehydroascorbic acid + H2O + noradrenaline | cytosol | 1.14.17.1 | DBH | - Closed in the default model.
MAR06742 | 4,6,7-trihydroxy-1,2,3,4-tetrahydroisoquinoline + H2O <-> formaldehyde + noradrenaline | cytosol | - | - | 8891913
MAR06743 | noradrenaline + SAM -> adrenaline + H+ + SAH | cytosol | 2.1.1.28 | PNMT | - Closed in the default model.
MAR06745 | adrenaline + H2O + O2 -> 3,4-dihydroxymandelaldehyde + H2O2 + methylamine | cytosol | 1.4.3.4 | MAOB or MAOA | -
MAR06753 | 3,4-dihydroxymandelaldehyde + H2O + NAD+ -> 3,4-dihydroxymandelate + 2 H+ + NADH | cytosol | 1.2.1.5 | ALDH3B1 or ALDH3A1 or ALDH3B2 or ALDH1A3 | 10424772, 11958479, 3466164 Closed in the default model.
MAR06755 | 3,4-dihydroxymandelate + SAM <-> H+ + SAH + vanillylmandelate | cytosol | 2.1.1.6 | COMT or LRRC51 or TOMT | -
MAR06754 | 3,4-dihydroxymandelaldehyde + H2O + NADP+ -> 3,4-dihydroxymandelate + 2 H+ + NADPH | cytosol | 1.2.1.5 | ALDH3B1 or ALDH3A1 or ALDH3B2 or ALDH1A3 | 11790142, 12604221
MAR06756 | 3,4-dihydroxymandelaldehyde + H+ + NADH <-> 3,4-dihydroxyphenylethyleneglycol + NAD+ | cytosol | 1.1.1.1 | ADHFE1 or ADH6 or ADH1A or ADH7 or ADH1B or ADH5 or ADH4 or ADH1C | -
MAR06746 | adrenaline + SAM -> H+ + L-metanephrine + SAH | cytosol | 2.1.1.6 | COMT or LRRC51 or TOMT | -
MAR06747 | H2O + L-metanephrine + O2 -> 3-methoxy-4-hydroxyphenylglycolaldehyde + H2O2 + methylamine | cytosol | 1.4.3.4 | MAOB or MAOA | -
MAR06748 | 3-methoxy-4-hydroxyphenylglycolaldehyde + H2O + NAD+ -> 2 H+ + NADH + vanillylmandelate | cytosol | 1.2.1.5 | ALDH3B1 or ALDH3A1 or ALDH3B2 or ALDH1A3 | 17379813, 18621017 Closed in the default model.
MAR06749 | 3-methoxy-4-hydroxyphenylglycolaldehyde + H2O + NADP+ -> 2 H+ + NADPH + vanillylmandelate | cytosol | 1.2.1.5 | ALDH3B1 or ALDH3A1 or ALDH3B2 or ALDH1A3 | 17379813, 18621017
MAR06750 | noradrenaline + SAM -> H+ + normetanephrine + SAH | cytosol | 2.1.1.6 | COMT or LRRC51 or TOMT | -
MAR06751 | H2O + normetanephrine + O2 -> 3-methoxy-4-hydroxyphenylglycolaldehyde + H+ + H2O2 + NH3 | cytosol | 1.4.3.4 | MAOB or MAOA | -
MAR06752 | H2O + noradrenaline + O2 -> 3,4-dihydroxymandelaldehyde + H+ + H2O2 + NH3 | cytosol | 1.4.3.4 | MAOB or MAOA | -
MAR06758 | dopamine + H2O + O2 -> 3,4-dihydroxyphenylacetaldehyde + H+ + H2O2 + NH3 | cytosol | 1.4.3.4, 1.4.3.6, 1.4.3.21, 1.4.3.22 | AOC1 or MAOB or AOC3 or AOC2 or MAOA | -
MAR06760 | 3,4-dihydroxyphenylacetaldehyde + H2O + NAD+ -> 3,4-dihydroxyphenylacetate + 2 H+ + NADH | cytosol | 1.2.1.5 | ALDH3B1 or ALDH3A1 or ALDH3B2 or ALDH1A3 | - Closed in the default model.
MAR06762 | 3,4-dihydroxyphenylacetate + SAM -> H+ + homovanillate + SAH | cytosol | 2.1.1.6 | COMT or LRRC51 or TOMT | -
MAR06761 | 3,4-dihydroxyphenylacetaldehyde + H2O + NADP+ -> 3,4-dihydroxyphenylacetate + 2 H+ + NADPH | cytosol | 1.2.1.5 | ALDH3B1 or ALDH3A1 or ALDH3B2 or ALDH1A3 | - Closed in the default model.
MAR06763 | dopamine + SAM -> 3-methoxytyramine + H+ + SAH | cytosol | 2.1.1.6 | COMT or LRRC51 or TOMT | -
MAR06764 | 3-methoxytyramine + H2O + O2 -> 3-methoxy-4-hydroxyphenylacetaldehyde + H+ + H2O2 + NH3 | cytosol | 1.4.3.4 | MAOB or MAOA | -
MAR06766 | 3-methoxy-4-hydroxyphenylacetaldehyde + H2O + NAD+ -> 2 H+ + homovanillate + NADH | cytosol | 1.2.1.5 | ALDH3B1 or ALDH3A1 or ALDH3B2 or ALDH1A3 | 17379813, 18621017 Closed in the default model.
MAR06767 | 3-methoxy-4-hydroxyphenylacetaldehyde + H2O + NADP+ -> 2 H+ + homovanillate + NADPH | cytosol | 1.2.1.5 | ALDH3B1 or ALDH3A1 or ALDH3B2 or ALDH1A3 | 1898068
MAR06765 | 3-methoxytyramine + acetaldehyde -> H2O + N-methylsalsolinol | cytosol | - | - | 8891913, 10556560, 8891913, 8891913, 10556560, 10556560 Closed in the default model.
MAR06808 | dopamine + H2O2 -> dopamine-O-quinone + 2 H2O | cytosol | 1.11.1.7 | PRDX6 or EPX or PXDN or PXDNL or LPO | 9164836 Closed in the default model.
MAR06813 | dopamine-O-quinone + H2O2 -> dopaminochrome + H+ + 2 H2O | cytosol | 1.11.1.7, 1.11.1.8, 1.11.2.2 | MPO or TPO or PRDX6 or EPX or LPO | - Closed in the default model.
MAR06817 | dopaminochrome + H+ + NADPH <-> leukoaminochrome + NADP+ | cytosol | 1.6.5.5 | CRYZ | 9164836
MAR06729 | 2 H+ + O2 + tyrosine -> H2O + L-dopa | cytosol | 1.14.18.1 | TYR | - Closed in the default model.
MAR06768 | AKG + tyrosine -> 4-hydroxyphenylpyruvate + glutamate | cytosol | 2.6.1.1, 2.6.1.5, 2.6.1.57 | GOT1 or GOT2 or TAT | 15865, 3207426, 4396841, 7719646, 7999802 Closed in the default model.
MAR06772 | 4-hydroxyphenylpyruvate + O2 -> CO2 + homogentisate | cytosol | 1.13.11.27 | HPD | 2014797, 3037254, 4627454 Closed in the default model.
MAR06774 | homogentisate + O2 -> 4-maleylacetoacetate + H+ | cytosol | 1.13.11.5 | HGD | 7705358, 9244427
MAR06776 | 4-maleylacetoacetate -> fumarylacetoacetate | cytosol | 5.2.1.2 | GSTZ1 | -
MAR06778 | fumarylacetoacetate + H2O -> acetoacetate + fumarate + H+ | cytosol | 3.7.1.2 | FAH | 8364576
MAR06782 | 4-hydroxyphenylpyruvate + H+ + NADH -> 4-hydroxyphenyllactate + NAD+ | cytosol | 1.1.1.222, 1.1.1.237 | - | -
MAR06783 | 4-hydroxyphenyllactate -> 4-coumarate + H2O | cytosol | - | - | -
MAR06784 | 4-coumarate + ATP + CoA -> 4-coumaroyl-CoA + AMP + PPi | cytosol | 6.2.1.12 | - | -
MAR06785 | 4-coumaroyl-CoA + CoA + H2O + NAD+ -> 4-hydroxybenzoyl-CoA + acetyl-CoA + H+ + NADH | cytosol | - | - | -
MAR06786 | 4-hydroxybenzoyl-CoA + H2O -> 4-hydroxybenzoate + CoA + H+ | cytosol | 3.1.2.23 | - | -
MAR04222 | 4-hydroxy-2-quinolinecarboxylic acid + glutamate + H2O <-> AKG + kynurenine | cytosol | 2.6.1.7 | AADAT or KYAT3 or KYAT1 | 10756023, 10756023
MAR04244 | 3-hydroxy-L-kynurenine + AKG -> 4-(2-amino-3-hydroxyphenyl)-2,4-dioxobutanoate + glutamate | cytosol | 2.6.1.7 | AADAT or KYAT3 or KYAT1 | 1017797
MAR04245 | 4-(2-amino-3-hydroxyphenyl)-2,4-dioxobutanoate -> H2O + xanthurenate | cytosol | - | - | 18124509, 6027578
MAR04246 | 3-hydroxy-L-kynurenine + AKG <-> glutamate + H2O + xanthurenate | cytosol | 2.6.1.7 | AADAT or KYAT3 or KYAT1 | 10559215, 8908429
MAR06725 | AKG + phenylalanine -> glutamate + phenylpyruvate | cytosol | 2.6.1.1, 2.6.1.5, 2.6.1.57 | GOT1 or GOT2 or TAT | - Closed in the default model.
MAR06726 | O2 + phenylpyruvate -> 2-hydroxyphenylacetate + CO2 | cytosol | 1.13.11.27 | HPD | -
MAR04224 | H2O + kynurenine -> alanine + anthranilate + H+ | cytosol | 3.7.1.3 | KYNU | 12850267, 2243296, 2732805, 377059, 501446, 6027578, 6466295 Closed in the default model.
MAR06720 | 2 H+ + kynurenine + UDP-glucuronate -> 3-hydroxykynurenine-O-beta-D-glucoside + UDP | cytosol | - | - | -
MAR06721 | 3-hydroxykynurenine-O-beta-D-glucoside + NADH -> 4-(2-amino-3-hydroxyphenyl)-4-oxobutanoic acid-O-glucoside + NAD+ + NH3 | cytosol | 3.5.4.- | - | 10409626
MAR06770 | H2O + O2 + tyrosine -> 4-hydroxyphenylpyruvate + H+ + H2O2 + NH3 | cytosol | 1.4.3.2 | IL4I1 | 15865, 3207426, 4396841, 7719646, 7999802
MAR06787 | H+ + tyrosine -> CO2 + tyramine | cytosol | 4.1.1.28 | DDC | -
MAR06789 | H2O + O2 + tyramine -> 4-hydroxyphenylacetaldehyde + H+ + H2O2 + NH3 | cytosol | 1.4.3.4, 1.4.3.21 | AOC1 or MAOB or AOC3 or AOC2 or MAOA | -
MAR06790 | 4-hydroxyphenylacetaldehyde + H2O + NAD+ -> 4-hydroxyphenylacetate + 2 H+ + NADH | cytosol | 1.2.1.5 | ALDH3B1 or ALDH3A1 or ALDH3B2 or ALDH1A3 | - Closed in the default model.
MAR06791 | 4-hydroxyphenylacetaldehyde + H2O + NADP+ -> 4-hydroxyphenylacetate + 2 H+ + NADPH | cytosol | 1.2.1.5 | ALDH3B1 or ALDH3A1 or ALDH3B2 or ALDH1A3 | -
MAR06874 | O2 + tyrosine -> H2O + L-dopaquinone | cytosol | 1.14.18.1 | TYR | - Closed in the default model.
MAR06876 | 2-carboxy-2,3-dihydro-5,6-dihydroxyindole + L-dopaquinone -> L-dopa + L-dopachrome | cytosol | - | - | 11744399 Closed in the default model.
MAR06888 | L-dopachrome -> 5,6-dihydroxyindole-2-carboxylate | cytosol | 5.3.3.12 | DCT | - Closed in the default model.
MAR04214 | O2 + tryptophan -> L-formylkynurenine | cytosol | 1.13.11.11, 1.13.11.52 | IDO1 or TDO2 or IDO2 | 10564724, 446865, 7514170
MAR04216 | H2O + L-formylkynurenine -> formate + H+ + kynurenine | cytosol | 3.5.1.49, 3.5.1.9 | AFMID | -
MAR04218 | H2O + L-formylkynurenine -> alanine + formylanthranilate + H+ | cytosol | 3.7.1.3 | KYNU | 11354681, 162555, 17334708, 1772066
MAR04219 | formylanthranilate + H2O -> anthranilate + formate + H+ | cytosol | 3.5.1.9 | AFMID | 4140137, 4190298
MAR04220 | 3-hydroxy-L-kynurenine + H2O + NADP+ -> H+ + kynurenine + NADPH + O2 | cytosol | 1.14.13.9 | KMO | - Closed in the default model.
MAR04225 | 3-hydroxy-L-kynurenine + H2O -> 3-hydroxyanthranilate + alanine | cytosol | 3.7.1.3 | KYNU | -
MAR04231 | 2-amino-3-carboxymuconate semialdehyde + H+ -> 2-aminomuconate semialdehyde + CO2 | cytosol | 4.1.1.45 | ACMSD | 12140278
MAR04232 | 2-aminomuconate semialdehyde <-> H+ + H2O + picolinic acid | cytosol | - | - | 9291104
MAR04233 | 2-aminomuconate semialdehyde + H2O + NAD+ -> 2-aminomuconate + 2 H+ + NADH | cytosol | 1.2.1.32 | - | - Closed in the default model.
MAR04235 | 2-aminomuconate + H2O + NADPH -> 2-oxoadipate + NADP+ + NH3 | cytosol | 1.5.1.- | - | - Closed in the default model.
MAR04242 | glutaryl-CoA + H+ + ubiquinone -> CO2 + crotonyl-CoA + ubiquinol | mitochondria | 1.3.8.6 | GCDH | 3081514
MAR04243 | FAD + glutaryl-CoA + H+ -> CO2 + crotonyl-CoA + FADH2 | mitochondria | 1.3.8.6 | GCDH | -
MAR06707 | H+ + tryptophan -> CO2 + tryptamine | cytosol | 4.1.1.28 | DDC | -
MAR06713 | H2O + O2 + tryptamine -> H+ + H2O2 + indole-3-acetaldehyde + NH3 | cytosol | 1.4.3.4, 1.4.3.22 | AOC1 or MAOB or MAOA | -
MAR06714 | H2O + indole-3-acetaldehyde + NAD+ -> 2 H+ + indoleacetate + NADH | cytosol | 1.2.1.3 | ALDH3A2 or ALDH2 or ALDH1B1 or ALDH9A1 or ALDH7A1 | -
MAR06716 | 5-hydroxy-L-tryptophan + O2 -> 5-hydroxy-N-formylkynurenine | cytosol | 1.13.11.52 | IDO1 or IDO2 | -
MAR06717 | 5-hydroxy-N-formylkynurenine + H2O -> 5-hydroxykynurenine + formate + H+ | cytosol | 3.5.1.9 | AFMID | -
MAR06718 | 5-hydroxykynurenine + H+ -> 5-hydroxykynurenamine + CO2 | cytosol | 4.1.1.28 | DDC | -
MAR06719 | 5-hydroxykynurenamine + O2 -> 4,6-dihydroxyquinoline + H+ + H2O2 + NH3 | cytosol | 1.4.3.4 | MAOB or MAOA | -
MAR06734 | H2O + salsolinol -> acetaldehyde + dopamine | cytosol | - | - | 8891913, 10556560, 8891913, 10556560, 8891913, 10556560 Closed in the default model.
MAR06736 | salsolinol + SAM -> H+ + N-methylsalsolinol + SAH | cytosol | 2.1.1.6 | COMT or LRRC51 or TOMT | 10556560, 8891913, 10556560, 8891913, 10556560, 8891913, 10556560, 8891913
MAR06740 | salsolinol-1-carboxylate -> 1,2-dehydrosalsolinol + CO2 + 2 H+ | cytosol | 4.1.1.28 | DDC | 10556560, 8891913, 10556560, 8891913, 10556560, 8891913, 10556560, 8891913
MAR06807 | 6,7-dihydroxy-1,2,3,4-tetrahydroisoquinoline + H2O -> dopamine + formaldehyde | cytosol | - | - | 8891913 Closed in the default model.
MAR06811 | 5-S-glutathionyl-dopamine -> dopamine-O-quinone + GSH | cytosol | 2.5.1.18 | MGST1 or GSTO2 or GSTP1 or MGST2 or GSTT2 or GSTZ1 or GSTT2B or GSTM1 or GSTM5 or GSTM3 or MGST3 or GSTO1 or HPGDS or GSTM4 or GSTA4 or GSTA3 or GSTA5 or GSTK1 or GSTM2 or GSTA1 or GSTA2 | 9164836, 10903891 Closed in the default model.
MAR06849 | 3,5-diiodo-L-thyronine + NADPH <-> 3-monoiodo-L-thyronine + iodide + NADP+ | endoplasmic reticulum | 1.97.1.10 | DIO2 or DIO1 | -
MAR06841 | 3,5-diiodo-L-thyronine + iodide + NADP+ <-> NADPH + triiodothyronine | endoplasmic reticulum | 1.97.1.10 | DIO2 or DIO1 | -
MAR06875 | 2-carboxy-2,3-dihydro-5,6-dihydroxyindole + H+ -> L-dopaquinone | cytosol | - | - | 11744399 Closed in the default model.
MAR06877 | 5-S-cysteinyldopa -> cysteine + L-dopaquinone | cytosol | - | - | 8931873, 8819121, 8819121, 8931873, 8819121, 8931873 Closed in the default model.
MAR06883 | 5-S-glutathionyl-L-dopa -> GSH + L-dopaquinone | cytosol | 2.5.1.18 | MGST1 or GSTO2 or GSTP1 or MGST2 or GSTT2 or GSTZ1 or GSTT2B or GSTM1 or GSTM5 or GSTM3 or MGST3 or GSTO1 or HPGDS or GSTM4 or GSTA4 or GSTA3 or GSTA5 or GSTK1 or GSTM2 or GSTA1 or GSTA2 | 10903891, 10903891, 10903891, 10903891 Closed in the default model.
MAR07628 | O2 + phenylalanine -> 2-phenylacetamide + CO2 + H2O | cytosol | 1.11.1.7 | PRDX6 or EPX or PXDN or PXDNL or LPO | -
MAR07756 | 2-phenylacetamide + H2O -> H+ + NH3 + phenylacetate | cytosol | 3.5.1.4 | FAAH2 | -
MAR08794 | ATP + CoA + phenylacetate -> AMP + phenylacetyl-CoA + PPi | cytosol | - | - | -
MAR08795 | glutamine + phenylacetyl-CoA -> CoA + phenylacetylglutamine | cytosol | - | - | -
MAR08796 | glycine + phenylacetyl-CoA -> CoA + H+ + phenylacetylglycine | cytosol | 2.3.1.13 | GLYAT | - Closed in the default model.
MAR08539 | O2 + phenylalanine + tetrahydrobiopterin -> 4alpha-hydroxytetrahydrobiopterin + tyrosine | cytosol | 1.14.16.1 | PAH | - Closed in the default model.
MAR06826 | 3,3-diiodo-L-thyronine + iodide + NADP+ -> NADPH + triiodothyronine | cytosol | 1.97.1.10, 1.97.1.11 | DIO3 or DIO2 or DIO1 | - Closed in the default model.
MAR06854 | iodide + NADP+ + triiodothyronine <-> NADPH + thyroxine | cytosol | 1.97.1.10 | DIO2 or DIO1 | -
MAR06829 | 3,3-diiodo-L-thyronine + PAPS -> 3,3-diiodo-L-thyronine-4-O-sulfate + H+ + PAP | cytosol | 2.8.2.- | NDST1 or UST or CHST10 or CHST8 or SULT4A1 or CHST5 or HS6ST1 or NDST4 or CHST4 or CHST7 or HS2ST1 or CHST9 or GAL3ST2 or NDST3 or NDST2 or HS6ST2 or SULT1B1 or CHST2 or GAL3ST3 or CHST6 or HS6ST3 or GAL3ST4 or SULT1C4 or SULT1C2 | 10199779, 9463486, 8767510, 11397879, 12039030
MAR06831 | 3,3-diiodo-L-thyronine-4-O-sulfate + H2O -> 3,3-diiodo-L-thyronine + H+ + sulfate | cytosol | 3.1.6.2 | STS | 8767510, 2765556, 7263841, 11861502, 3988241
MAR06834 | 3,3-diiodo-L-thyronine + iodide + NADP+ -> NADPH + reverse triiodthyronine | cytosol | 1.97.1.10 | DIO2 or DIO1 | - Closed in the default model.
MAR06838 | PAPS + reverse triiodthyronine -> 3,5,3-triiodothyronine-4-sulfate + H+ + PAP | cytosol | 2.8.2.- | SULT1B1 or SULT1C2 | 10199779, 9463486, 8767510, 11397879, 12039030
MAR06839 | 3,5,3-triiodothyronine-4-sulfate + H2O -> H+ + reverse triiodthyronine + sulfate | cytosol | 3.1.6.2 | STS | 3988241, 8767510, 2765556, 7263841, 11861502
MAR06844 | 3,5-diiodo-L-thyronine + PAPS -> 3,5-diiodo-L-thyronine-4-O-sulfate + H+ + PAP | cytosol | 2.8.2.- | SULT1B1 or SULT1C2 | 10199779, 9463486, 8767510, 11397879, 12039030
MAR06845 | 3,5-diiodo-L-thyronine-4-O-sulfate + H2O -> 3,5-diiodo-L-thyronine + H+ + sulfate | cytosol | 3.1.6.2 | STS | 3988241, 8767510, 2765556, 7263841, 11861502
MAR06850 | 3-monoiodo-L-thyronine + PAPS -> 3-monoiodo-L-thyronine-4-O-sulfate + H+ + PAP | cytosol | 2.8.2.- | SULT1B1 or SULT1C2 | 10199779, 9463486, 8767510, 11397879, 12039030
MAR06851 | 3-monoiodo-L-thyronine-4-O-sulfate + H2O -> 3-monoiodo-L-thyronine + H+ + sulfate | cytosol | 3.1.6.2 | STS | 3988241, 8767510, 2765556, 7263841, 11861502

Genes: PAH, IDO1, TDO2, IDO2, AFMID, KYNU, KMO, AADAT, KYAT3, KYAT1, ACMSD, GCDH, DDC, AOC1, MAOB, MAOA, ALDH3A2, ALDH2, ALDH1B1, ALDH9A1, ALDH7A1, GOT1, GOT2, TAT, HPD, TH, TYR, COMT, LRRC51, TOMT, DBH, PNMT, ALDH3B1, ALDH3A1, ALDH3B2, ALDH1A3, ADHFE1, ADH6, ADH1A, ADH7, ADH1B, ADH5, ADH4, ADH1C, AOC3, AOC2, IL4I1, HGD, GSTZ1, FAH, PRDX6, EPX, PXDN, PXDNL, LPO, MGST1, GSTO2, GSTP1, MGST2, GSTT2, GSTT2B, GSTM1, GSTM5, GSTM3, MGST3, GSTO1, HPGDS, GSTM4, GSTA4, GSTA3, GSTA5, GSTK1, GSTM2, GSTA1, GSTA2, MPO, TPO, CRYZ, DIO3, DIO2, DIO1, NDST1, UST, CHST10, CHST8, SULT4A1, CHST5, HS6ST1, NDST4, CHST4, CHST7, HS2ST1, CHST9, GAL3ST2, NDST3, NDST2, HS6ST2, SULT1B1, CHST2, GAL3ST3, CHST6, HS6ST3, GAL3ST4, SULT1C4, SULT1C2, STS, DCT, FAAH2, GLYAT